1912896.5 (emmamglass/ProbioticsAndWomensHealth): Pentose phosphate pathway
Organism: Bacteroides ovatus
18 reactions and 26 genes.
The model file names no subsystems; reactions are grouped by the subsystem or pathway that their identifiers have in BiGG, VMH, KEGG or MetaCyc, so a group may be only a fragment of its pathway.
Gene identifiers with a prefix, such as bxy:BXY_45690, appear to be sequence matches in KEGG and can belong to other species.

1. Phosphoglucomutase (rxn34262_c), EC 5.4.2.2, 5.4.2.7
   Ribose 1-phosphate ⇌ alpha-D-Ribose 5-phosphate  (cytosol)
   Genes: bxy:BXY_45690 or salx:SALLE_v1c03860

2. Transketolase (rxn34273_c), EC 2.2.1.1
   D-Xylulose5-phosphate + alpha-D-Ribose 5-phosphate ⇌ Glyceraldehyde3-phosphate + Sedoheptulose7-phosphate  (cytosol)
   Genes: boa:Bovatus_00204 or apv:Apar_0129

3. 2-Dehydro-3-Deoxy-D-Gluconate-6-Phosphate D-Glyceraldehyde-3-Phosphate-Lyase (rxn03884_c), EC 4.1.2.-, 4.1.2.14
   2-Keto-3-deoxy-6-phosphogluconate ⇌ Pyruvate + Glyceraldehyde3-phosphate  (cytosol)
   Genes: bxy:BXY_00570

4. 2-Deoxy-D-Ribose-5-Phosphate Acetaldehyde-Lyase (D-Glyceraldehyde-3-Phosphate-Forming) (rxn00784_c), EC 4.1.2.4
   deoxyribose-5-phosphate ⇌ Acetaldehyde + Glyceraldehyde3-phosphate  (cytosol)
   Genes: boa:Bovatus_03354 or bcae:A4V03_03350

5. D-Fructose 6-phosphate:D-glyceraldehyde-3-phosphate glycolaldehyde transferase (rxn27536_c), EC 2.2.1.1
   D-Xylulose5-phosphate + D-Erythrose4-phosphate ⇌ Glyceraldehyde3-phosphate + 6-O-phosphonato-beta-D-fructofuranose  (cytosol)
   Genes: boa:Bovatus_00204 or apv:Apar_0129

6. Transaldolase (rxn33318_c), EC 2.2.1.2
   Glyceraldehyde3-phosphate + Sedoheptulose7-phosphate ⇌ D-fructose-6-phosphate + D-Erythrose4-phosphate  (cytosol)
   Genes: boa:Bovatus_01712

7. Ribokinase (rxn33469_c), EC 2.7.1.15
   D-Ribose + ATP ⇌ ribose-5-phosphate + ADP + H+  (cytosol)
   Genes: mbj:KQ51_01759 or bhan:CGC63_08845 or blf:BLIF_1546 or boa:Bovatus_02887

8. 5-phosphoribose pyrophosphorylase (rxn38273_c), EC 2.7.6.1
   ATP + ribose-5-phosphate ⇌ AMP + H+ + PRPP  (cytosol)
   Genes: boa:Bovatus_00873

9. 5-phosphoribose isomerase (rxn38284_c), EC 5.3.1.6
   ribose-5-phosphate ⇌ D-Ribulose5-phosphate  (cytosol)
   Genes: bxy:BXY_12760 or pcay:FRD00_24375 or bxy:BXY_15540

10. Erythrose-4-Phosphate Epimerase (rxn28146_c), EC 5.1.3.1
   D-Ribulose5-phosphate ⇌ D-Xylulose5-phosphate  (cytosol)
   Genes: boa:Bovatus_04090

11. Phosphogluconate Dehydrogenase (Decarboxylating) (rxn38009_c), EC 1.1.1.351, 1.1.1.44
   NADP + 6-Phospho-D-gluconate ⇌ NADPH + CO2 + D-Ribulose5-phosphate  (cytosol)
   Genes: boa:Bovatus_00356

12. Deoxyribokinase (rxn01987_c), EC 2.7.1.15
   deoxyribose-5-phosphate + ADP + H+ ⇌ Thyminose + ATP  (cytosol)
   Genes: mbj:KQ51_01759 or bhan:CGC63_08845 or blf:BLIF_1546 or boa:Bovatus_02887

13. ATP:(R)-glycerate 2-phosphotransferase (rxn27876_c), EC 2.7.1.-, 2.7.1.165, 2.7.1.31
   Glycerate + ATP ⇌ 2-Phospho-D-glycerate + ADP + H+  (cytosol)
   Genes: caer:CSV91_07250 or boa:Bovatus_02879

14. 6-phosphoglucose dehydrogenase (rxn38115_c), EC 1.1.1.49
   NADP + beta-D-Glucose 6-phosphate ⇌ NADPH + H+ + 6-phospho-D-glucono-1-5-lactone  (cytosol)
   Genes: boa:Bovatus_00357

15. 6-Phosphogluconolactonase (rxn19018_c), EC 3.1.1.31
   6-phospho-D-glucono-1-5-lactone + H2O ⇌ 6-Phospho-D-gluconate + H+  (cytosol)
   Genes: boa:Bovatus_00358 or bxy:BXY_35280

16. D-glucose:ubiquinone oxidoreductase (rxn15633_c), EC 1.1.5.2
   Q + ALPHA-D-GLUCOSE ⇌ Gluconolactone + QH2  (cytosol)
   Genes: rhoz:GXP67_09795

17. D-Glucono-1,5-lactone lactonohydrolase (rxn01107_c), EC 3.1.1.17
   H2O + Gluconolactone ⇌ GLCN + H+  (cytosol)
   Genes: psl:Psta_4204

18. ATP:2-dehydro-3-deoxy-D-gluconate 6-phosphotransferase (rxn15220_c), EC 2.7.1.45
   ATP + 2-keto-3-deoxygluconate ⇌ 2-Dehydro-3-deoxy-D-galactonate 6-phosphate + ADP + H+  (cytosol)
   Genes: boa:Bovatus_01262